AGORA2 Bradyrhizobium yuanmingense CCBAU 35157: Glutamate metabolism
Organism: Bradyrhizobium yuanmingense CCBAU 35157
7 reactions and 14 genes.

reaction | equation | compartment | EC | gene rule | PMID
P5CD: 1-pyrroline-5-carboxylate dehydrogenase | 1-Pyrroline-5-carboxylate + 2 H2O + NAD+ → L-glutamate + H+ + NADH | cytosol | 1.5.1.12 | IC46_RS22715 or IC46_RS22720 | -
GLNS: Glutamine Synthetase | ATP + L-glutamate + Ammonium → ADP + L-glutamine + H+ + phosphate | cytosol | 6.3.1.2 | IC46_RS03465 or IC46_RS23865 or IC46_RS06465 | -
GLUN: glutaminase | L-glutamine + H2O → L-glutamate + Ammonium | cytosol | 1.4.1.13, 1.4.7.1, 3.5.1.2, 3.5.1.38, 4.3.3.6, 6.3.4.2, 6.3.5.2, 6.3.5.4, 6.3.5.5 | IC46_RS07580 or (IC46_RS27735 or IC46_RS08200) | -
GLUOX: L-Glutamate:NADP+ oxidoreductase (transaminating) | 2 L-glutamate + NADP+ ⇌ 2-Oxoglutarate + L-glutamine + H+ + NADPH | cytosol | 1.4.1.13 | (IC46_RS02275 or IC46_RS18085) and (IC46_RS02280 or IC46_RS31600) | -
ALATA_D: D-alanine transaminase | 2-Oxoglutarate + D-alanine ⇌ D-Glutamate + Pyruvate | cytosol | 2.6.1.21 | IC46_RS01540 | -
GLUR: glutamate racemase | D-Glutamate ⇌ L-glutamate | cytosol | 5.1.1.3 | IC46_RS28900 | -
PUTA3: 1-pyrroline-5-carboxylate dehydrogenase | L-Glutamate 5-semialdehyde + H2O + NAD+ → L-glutamate + 2 H+ + NADH | cytosol | 1.5.1.12 | IC46_RS22715 or IC46_RS22720 | -